Biosynthesis of nucleotide sugars - Picosynechococcus sp. PCC 7003
KEGG pathway syl01250
Organism: Picosynechococcus sp. PCC 7003 (Prokaryotes > Bacteria > Cyanobacteriota > Picosynechococcus)
Derived from the reference map by orthology, which does not show that the pathway is active here.
Class: Pathway map

[UDP-MurNAc biosynthesis, Fru-6P => UDP-MurNAc (module M00995, complete in this genome)]
1. D-Fructose 6-phosphate => D-Glucosamine 6-phosphate. L-Glutamine + D-Fructose 6-phosphate <=> L-Glutamate + D-Glucosamine 6-phosphate (R00768, EC 2.6.1.16). Catalysed by glutamine---fructose-6-phosphate transaminase (isomerizing): AWQ21_05850.
2. D-Glucosamine 6-phosphate => alpha-D-Glucosamine 1-phosphate. alpha-D-Glucosamine 1-phosphate <=> D-Glucosamine 6-phosphate (R02060, EC 5.4.2.10). Catalysed by phosphoglucosamine mutase: AWQ21_02365.
3. alpha-D-Glucosamine 1-phosphate => N-Acetyl-alpha-D-glucosamine 1-phosphate. Acetyl-CoA + alpha-D-Glucosamine 1-phosphate <=> CoA + N-Acetyl-alpha-D-glucosamine 1-phosphate (R05332, EC 2.3.1.157). Catalysed by bifunctional UDP-N-acetylglucosamine pyrophosphorylase / glucosamine-1-phosphate N-acetyltransferase: AWQ21_11385.
4. N-Acetyl-alpha-D-glucosamine 1-phosphate => UDP-N-acetyl-alpha-D-glucosamine. UTP + N-Acetyl-alpha-D-glucosamine 1-phosphate <=> Diphosphate + UDP-N-acetyl-alpha-D-glucosamine (R00416, EC 2.7.7.23). Catalysed by bifunctional UDP-N-acetylglucosamine pyrophosphorylase / glucosamine-1-phosphate N-acetyltransferase: AWQ21_11385.
5. UDP-N-acetyl-alpha-D-glucosamine => UDP-N-acetyl-3-(1-carboxyvinyl)-D-glucosamine. Phosphoenolpyruvate + UDP-N-acetyl-alpha-D-glucosamine <=> UDP-N-acetyl-3-(1-carboxyvinyl)-D-glucosamine + Orthophosphate (R00660, EC 2.5.1.7). Catalysed by UDP-N-acetylglucosamine 1-carboxyvinyltransferase: AWQ21_05620.
6. UDP-N-acetyl-3-(1-carboxyvinyl)-D-glucosamine => UDP-N-acetylmuramate. UDP-N-acetylmuramate + NAD+ <=> UDP-N-acetyl-3-(1-carboxyvinyl)-D-glucosamine + NADH + H+ (R03191, EC 1.3.1.98). Catalysed by UDP-N-acetylmuramate dehydrogenase: AWQ21_00525. Alternatively: UDP-N-acetylmuramate + NADP+ <=> UDP-N-acetyl-3-(1-carboxyvinyl)-D-glucosamine + NADPH + H+ (R03192, EC 1.3.1.98). Catalysed by UDP-N-acetylmuramate dehydrogenase: AWQ21_00525.

[dTDP-L-Rha biosynthesis, Glc-1P => dTDP-L-Rha (module M00793, complete in this genome)]
1. D-Glucose 1-phosphate => dTDP-glucose. dTTP + D-Glucose 1-phosphate <=> Diphosphate + dTDP-glucose (R02328, EC 2.7.7.24). Catalysed by glucose-1-phosphate thymidylyltransferase: AWQ21_02130.
2. dTDP-glucose => dTDP-4-oxo-6-deoxy-D-glucose. dTDP-glucose <=> dTDP-4-oxo-6-deoxy-D-glucose + H2O (R06513, EC 4.2.1.46). Catalysed by dTDP-glucose 4,6-dehydratase: AWQ21_02135, AWQ21_10290.
3. dTDP-4-oxo-6-deoxy-D-glucose <=> dTDP-4-dehydro-beta-L-rhamnose (R06514, EC 5.1.3.13). Catalysed by dTDP-4-dehydrorhamnose 3,5-epimerase: AWQ21_02125.
4. dTDP-4-dehydro-beta-L-rhamnose => dTDP-L-rhamnose. dTDP-L-rhamnose + NADP+ <=> dTDP-4-dehydro-beta-L-rhamnose + NADPH + H+ (R02777, EC 1.1.1.133). Catalysed by dTDP-4-dehydrorhamnose reductase: AWQ21_02120.

[GDP-Man biosynthesis, Fru-6P => GDP-Man (module M01000, complete in this genome)]
1. D-Fructose 6-phosphate <=> D-Mannose 6-phosphate. D-Mannose 6-phosphate <=> D-Fructose 6-phosphate (R00772, EC 5.3.1.8). Catalysed by mannose-6-phosphate isomerase: AWQ21_00045, AWQ21_10085.
2. D-Mannose 6-phosphate <=> D-Mannose 1-phosphate (R01818, EC 5.4.2.8). Catalysed by mannose-1-phosphate guanylyltransferase / phosphomannomutase: AWQ21_04875.
3. D-Mannose 1-phosphate => GDP-mannose. GTP + D-Mannose 1-phosphate <=> Diphosphate + GDP-mannose (R00885, EC 2.7.7.13). Catalysed by mannose-1-phosphate guanylyltransferase: AWQ21_09875; mannose-1-phosphate guanylyltransferase / phosphomannomutase: AWQ21_04875.

[GDP-L-Fuc biosynthesis, GDP-Man => GDP-L-Fuc (module M01016, complete in this genome)]
1. GDP-mannose => GDP-4-dehydro-6-deoxy-D-mannose. GDP-mannose <=> GDP-4-dehydro-6-deoxy-D-mannose + H2O (R00888, EC 4.2.1.47). Catalysed by GDPmannose 4,6-dehydratase: AWQ21_11655.
2. GDP-4-dehydro-6-deoxy-D-mannose => GDP-L-fucose. GDP-L-fucose + NADP+ <=> GDP-4-dehydro-6-deoxy-D-mannose + NADPH + H+ (R05692, EC 1.1.1.271). Catalysed by GDP-L-fucose synthase: AWQ21_14245.

[UDP-ManNAcA biosynthesis, UDP-GlcNAc => UDP-ManNAcA (module M01014, complete in this genome)]
1. UDP-N-acetyl-alpha-D-glucosamine <=> UDP-N-acetyl-D-mannosamine (R00420, EC 5.1.3.14). Catalysed by UDP-N-acetylglucosamine 2-epimerase (non-hydrolysing): AWQ21_06600.
2. UDP-N-acetyl-D-mannosamine => UDP-N-acetyl-D-mannosaminouronate. UDP-N-acetyl-D-mannosamine + 2 NAD+ + H2O <=> UDP-N-acetyl-D-mannosaminouronate + 2 NADH + 2 H+ (R03317, EC 1.1.1.336). Catalysed by UDP-N-acetyl-D-mannosaminuronic acid dehydrogenase: AWQ21_10285.

[UDP-Glc biosynthesis, Glc => UDP-Glc (module M00549, partly present)]
1. alpha-D-Glucose => alpha-D-Glucose 6-phosphate. ATP + alpha-D-Glucose <=> ADP + alpha-D-Glucose 6-phosphate (R01786, EC 2.7.1.2). Catalysed by glucokinase: AWQ21_12340.
2. alpha-D-Glucose 6-phosphate => D-Glucose 1-phosphate. Reaction R00959. No gene is listed for this step.
3. D-Glucose 1-phosphate => UDP-glucose. UTP + D-Glucose 1-phosphate <=> Diphosphate + UDP-glucose (R00289, EC 2.7.7.9). Catalysed by UTP---glucose-1-phosphate uridylyltransferase: AWQ21_07045.

[UDP-Xyl/L-Ara biosynthesis, UDP-Glc => UDP-Xyl => UDP-L-Ala (module M00997, partly present)]
1. UDP-glucose => UDP-glucuronate. UDP-glucose + H2O + 2 NAD+ <=> UDP-glucuronate + 2 NADH + 2 H+ (R00286, EC 1.1.1.22). Catalysed by UDPglucose 6-dehydrogenase: AWQ21_12850.
2. UDP-glucuronate => UDP-D-xylose. UDP-glucuronate <=> UDP-D-xylose + CO2 (R01384, EC 4.1.1.35). Catalysed by UDP-glucuronate decarboxylase: AWQ21_12855.
3. UDP-D-xylose <=> UDP-L-arabinose. Reaction R01473. No gene is listed for this step.

[Further reactions]
D-glycero-beta-D-manno-Heptose 1,7-bisphosphate => D-glycero-beta-D-manno-Heptose 1-phosphate. D-glycero-beta-D-manno-Heptose 1,7-bisphosphate + H2O <=> D-glycero-beta-D-manno-Heptose 1-phosphate + Orthophosphate (R05647, EC 3.1.3.82). Catalysed by D-glycero-D-manno-heptose 1,7-bisphosphate phosphatase: AWQ21_09060.
D-glycero-alpha-D-manno-Heptose 1,7-bisphosphate => D-glycero-alpha-D-manno-Heptose 1-phosphate. D-glycero-alpha-D-manno-Heptose 1,7-bisphosphate + H2O <=> D-glycero-alpha-D-manno-Heptose 1-phosphate + Orthophosphate (R09771, EC 3.1.3.83). Catalysed by D-glycero-D-manno-heptose 1,7-bisphosphate phosphatase: AWQ21_09060.
1,6-Anhydro-N-acetyl-beta-muramate => N-Acetylmuramic acid 6-phosphate. ATP + 1,6-Anhydro-N-acetyl-beta-muramate + H2O <=> ADP + N-Acetylmuramic acid 6-phosphate (R12755, EC 2.7.1.170). Catalysed by anhydro-N-acetylmuramic acid kinase: AWQ21_14050.
dTDP-4-amino-4,6-dideoxy-D-glucose => dTDP-4-acetamido-4,6-dideoxy-D-glucose. Acetyl-CoA + dTDP-4-amino-4,6-dideoxy-D-glucose <=> CoA + dTDP-4-acetamido-4,6-dideoxy-D-glucose (R10174, EC 2.3.1.209). Catalysed by dTDP-4-amino-4,6-dideoxy-D-glucose acyltransferase: AWQ21_02155.
UDP-glucose <=> UDP-alpha-D-galactose (R00291, EC 5.1.3.2). Catalysed by UDP-glucose 4-epimerase: AWQ21_07610.
D-Glucose 1-phosphate => ADP-glucose. ATP + D-Glucose 1-phosphate <=> Diphosphate + ADP-glucose (R00948, EC 2.7.7.27). Catalysed by glucose-1-phosphate adenylyltransferase: AWQ21_00470.
alpha-D-Glucose 6-phosphate <=> D-Fructose 6-phosphate (R13199, EC 5.3.1.9). Catalysed by glucose-6-phosphate isomerase: pgi (AWQ21_04810).
UDP-glucose => UDP-6-sulfoquinovose. UDP-glucose + Sulfite <=> UDP-6-sulfoquinovose + H2O (R05775, EC 3.13.1.1). Catalysed by UDP-sulfoquinovose synthase: AWQ21_05405.
D-Fructose => D-Fructose 6-phosphate. ATP + D-Fructose <=> ADP + D-Fructose 6-phosphate (R00760, EC 2.7.1.4). Catalysed by fructokinase: AWQ21_05195.

[Modules complete in this genome]
dTDP-L-Rha biosynthesis, Glc-1P => dTDP-L-Rha (M00793)
UDP-GlcNAc biosynthesis, prokaryotes, Fru-6P => UDP-GlcNAc (M00909)
UDP-MurNAc biosynthesis, Fru-6P => UDP-MurNAc (M00995)
GDP-L-Fuc biosynthesis, GDP-Man => GDP-L-Fuc (M01016)
UDP-ManNAcA biosynthesis, UDP-GlcNAc => UDP-ManNAcA (M01014)
GDP-Man biosynthesis, Fru-6P => GDP-Man (M01000)
